A KEGG organism pathway
Organism: Psychrobacillus sp. L3 (Prokaryotes > Bacteria > Bacilli > Psychrobacillus)
The steps and any description are KEGG's general ones. This genome's genes are matched to them by orthology.
Only part of this genome's gene assignments is listed here.

[Reactions]
alpha-D-Glucosamine 1-phosphate => N-Acetyl-alpha-D-glucosamine 1-phosphate. Acetyl-CoA + alpha-D-Glucosamine 1-phosphate <=> CoA + N-Acetyl-alpha-D-glucosamine 1-phosphate (R05332, EC 2.3.1.157). Catalysed by bifunctional UDP-N-acetylglucosamine pyrophosphorylase / glucosamine-1-phosphate N-acetyltransferase: glmU (ACEPXD_00280).
N-Acetyl-alpha-D-glucosamine 1-phosphate => UDP-N-acetyl-alpha-D-glucosamine. UTP + N-Acetyl-alpha-D-glucosamine 1-phosphate <=> Diphosphate + UDP-N-acetyl-alpha-D-glucosamine (R00416, EC 2.7.7.23). Catalysed by bifunctional UDP-N-acetylglucosamine pyrophosphorylase / glucosamine-1-phosphate N-acetyltransferase: glmU.

Name of this pathway: Biosynthesis of nucleotide sugars - Psychrobacillus sp. L3
KEGG pathway psyl01250
Class: Pathway map
